Cardiolipin Biosynthesis CL(20:2(11Z,14Z)/14:0/20:4(5Z,8Z,11Z,14Z)/18:4(6Z,9Z,12Z,15Z)) (SMP0228964, PW230698)

Organism: Homo sapiens
Category: Metabolite Pathway / Metabolic

Reactions among these elements
1. Dihydroxyacetone phosphate + NADH => Glycerol 3-phosphate + NAD; enzyme: Glycerol-3-phosphate dehydrogenase [NAD(+)], cytoplasmic (GPD1)
2. Eicosadienoyl-CoA + Glycerol 3-phosphate => Coenzyme A + LysoPA(20:2(11Z,14Z)/0:0); enzyme: Glycerol-3-phosphate acyltransferase (GPAM)

Proteins
Glycerol-3-phosphate dehydrogenase [NAD(+)], cytoplasmic (GPD1, P21695); 1-Acyl-sn-glycerol-3-phosphate acyltransferase epsilon (AGPAT5, Q9NUQ2); Phosphatidate cytidylyltransferase 2 (CDS2, O95674); CDP-diacylglycerol--glycerol-3-phosphate 3-phosphatidyltransferase, mitochondrial (PGS1, Q32NB8); Phosphatidylglycerophosphatase and protein-tyrosine phosphatase 1 (PTPMT1, Q8WUK0); Cardiolipin synthase (CRLS1, Q9UJA2); Glycerol-3-phosphate acyltransferase

Genes in the diagram
GPAM

Metabolites
Coenzyme A; Cytidine monophosphate; Cytidine triphosphate; Dihydroxyacetone phosphate; Eicosadienoyl-CoA; Glycerol 3-phosphate; Hydrogen Ion; LysoPA(20:2(11Z,14Z)/0:0); NAD; NADH; PA(20:2(11Z,14Z)/14:0); PG(16:0/16:0); Phosphate; Pyrophosphate; Tetradecanoyl-CoA ; Water

Description
Cardiolipin (CL) is an important component of the inner mitochondrial membrane where it constitutes about 20% of the total lipid composition. It is essential for the optimal function of numerous enzymes that are involved in mitochondrial energy metabolism (Wikipedia). Cardiolipin biosynthesis occurs mainly in the mitochondria, but there also exists an alternative synthesis route for CDP-diacylglycerol that takes place in the endoplasmic reticulum. This second route may supplement this pathway. All membrane-localized enzymes are coloured dark green in the image. First, dihydroxyacetone phosphate (or glycerone phosphate) from glycolysis is used by the cytosolic enzyme glycerol-3-phosphate dehydrogenase [NAD(+)] to synthesize sn-glycerol 3-phosphate. Second, the mitochondrial outer membrane enzyme glycerol-3-phosphate acyltransferase esterifies an acyl-group to the sn-1 position of sn-glycerol 3-phosphate to form 1-acyl-sn-glycerol 3-phosphate (lysophosphatidic acid or LPA). Third, the enzyme 1-acyl-sn-glycerol-3-phosphate acyltransferase converts LPA into phosphatidic acid (PA or 1,2-diacyl-sn-glycerol 3-phosphate) by esterifying an acyl-group to the sn-2 position of the glycerol backbone. PA is then transferred to the inner mitochondrial membrane to continue cardiolipin synthesis. Fourth, magnesium-dependent phosphatidate cytidylyltransferase catalyzes the conversion of PA into CDP-diacylglycerol. Fifth, CDP-diacylglycerol--glycerol-3-phosphate 3-phosphatidyltransferase synthesizes phosphatidylglycerophosphate (PGP). Sixth, phosphatidylglycerophosphatase and protein-tyrosine phosphatase dephosphorylates PGP to form phosphatidylglycerol (PG). Last, cardiolipin synthase catalyzes the synthesis of cardiolipin by transferring a phosphatidyl group from a second CDP-diacylglycerol to PG. It requires a divalent metal cation cofactor.

References
PMID 16678169, PMID 21173190, PMID 22409430, PMID 16460752, PMID 24549054, PMID 7772607, PMID 14702039, PMID 17974005